Pathway: Nitrogen metabolism - Desulfurococcus amylolyticus DSM 16532
KEGG pathway dfd00910
Organism: Desulfurococcus amylolyticus DSM 16532 (Prokaryotes > Archaea > Thermoproteota > Desulfurococcus)
Derived from the reference map by orthology, which does not show that the pathway is active here.
Class: Metabolism > Energy metabolism

[Reactions]
* Carbamoyl phosphate => Carbamate. ATP + Carbamate <=> ADP + Carbamoyl phosphate (R01395, EC 2.7.2.2). Catalysed by carbamate kinase: Desfe_0107.
* Ammonia => L-Glutamine. ATP + L-Glutamate + Ammonia <=> ADP + Orthophosphate + L-Glutamine (R00253, EC 6.3.1.2). Catalysed by glutamine synthetase: Desfe_0099.
* L-Glutamate <=> Ammonia. L-Glutamate + NAD+ + H2O <=> 2-Oxoglutarate + Ammonia + NADH + H+ (R00243, EC 1.4.1.3). Catalysed by glutamate dehydrogenase (NAD(P)+): Desfe_0075.
* L-Glutamate <=> Ammonia. L-Glutamate + NADP+ + H2O <=> 2-Oxoglutarate + Ammonia + NADPH + H+ (R00248, EC 1.4.1.13, 1.4.1.3). Catalysed by glutamate dehydrogenase (NAD(P)+): Desfe_0075; glutamate synthase (NADPH) small chain: Desfe_1133.
* L-Glutamine => L-Glutamate. 2 L-Glutamate + NADP+ <=> L-Glutamine + 2-Oxoglutarate + NADPH + H+ (R00114, EC 1.4.1.13). Catalysed by glutamate synthase (NADPH) small chain: Desfe_1133.
